Glyoxylate and dicarboxylate metabolism in [Mycoplasma] sp. CAG:776 (metagenomic species pangenome msp_1221)
Subsystem of Gut microbiome atlas model msp_1221, a genome-scale metabolic model of [Mycoplasma] sp. CAG:776 (metagenomic species pangenome msp_1221). It holds 4 reactions.
The model file names no subsystems; reactions are grouped by the subsystem or pathway that their identifiers have in BiGG, VMH, KEGG or MetaCyc, so a group may be only a fragment of its pathway.

reaction | equation | compartment | EC | gene rule | PMID
rxn00979: glycolaldehyde:NAD+ oxidoreductase | H2O + NAD + Glycolaldehyde → NADH + 2 H+ + Glycolate | cytosol | 1.2.1.21 | - | -
rxn00333: (S)-2-Hydroxy-acid:oxygen 2-oxidoreductase | O2 + Glycolate → H2O2 + Glyoxalate | cytosol | 1.1.3.15 | - | -
rxn00324: Glycolate:NADP+ oxidoreductase | NADPH + Glyoxalate + H+ → NADP + Glycolate | cytosol | 1.1.1.79, 1.1.1.26 | - | -
rxn00980: 2-Phosphoglycolate phosphohydrolase | H2O + 2-Phosphoglycolate → Phosphate + H+ + Glycolate | cytosol | 3.1.3.18 | - | -